De Novo Triacylglycerol Biosynthesis TG(18:2(9Z,12Z)/18:2(9Z,12Z)/22:4(7Z,10Z,13Z,16Z)) (SMP0016107, PW016982)

Organism: Homo sapiens
Category: Metabolite Pathway / Metabolic

Description
A triglyceride (TG, triacylglycerol, TAG, or triacylglyceride) is an ester derived from glycerol and three fatty acids. Triglycerides are the main constituents of body fat in humans and other animals, as well as vegetable fat. They are also present in the blood to enable the bidirectional transference of adipose fat and blood glucose from the liver, and are a major component of human skin oils. (Wikipedia) De novo biosynthesis of triglycerides is also known as the phosphatidic acid pathway, and it is mainly associated with the liver and adipose tissue. All membrane-localized enzymes are coloured dark green in the image. First, dihydroxyacetone phosphate (or glycerone phosphate) from glycolysis is used by the cytosolic enzyme glycerol-3-phosphate dehydrogenase [NAD(+)] to synthesize sn-glycerol 3-phosphate. Second, the mitochondrial outer membrane enzyme glycerol-3-phosphate acyltransferase esterifies an acyl-group to the sn-1 position of sn-glycerol 3-phosphate to form 1-acyl-sn-glycerol 3-phosphate (lysophosphatidic acid or LPA). The next three steps are localized to the endoplasmic reticulum membrane. The enzyme 1-acyl-sn-glycerol-3-phosphate acyltransferase converts LPA into phosphatidic acid (1,2-diacyl-sn-glycerol 3-phosphate) by esterifying an acyl-group to the sn-2 position of the glycerol backbone. Next, magnesium-dependent phosphatidate phosphatase catalyzes the conversion of phosphatidic acid into diacylglycerol. Last, the enzyme diacylglycerol O-acyltransferase synthesizes triacylglycerol from diacylglycerol and a fatty acyl-CoA.

Proteins
Glycerol-3-phosphate acyltransferase 1, mitochondrial (GPAM, Q9HCL2); Glycerol-3-phosphate dehydrogenase [NAD(+)], cytoplasmic (GPD1, P21695); 1-acyl-sn-glycerol-3-phosphate acyltransferase alpha (AGPAT1, Q99943); Diacylglycerol O-acyltransferase 1 (DGAT1, O75907); Phosphatidate phosphatase LPIN1 (LPIN1, Q14693)

Metabolites
Adrenoyl-CoA; Coenzyme A; DG(18:2(9Z,12Z)/18:2(9Z,12Z)/0:0); Dihydroxyacetone phosphate; Glycerol 3-phosphate; Hydrogen Ion; LPA(18:2(9Z,12Z)/0:0); Linoleoyl-CoA; NAD; NADH; PA(18:2(9Z,12Z)/18:2(9Z,12Z)); Phosphate; TG(18:2(9Z,12Z)/18:2(9Z,12Z)/22:4(7Z,10Z,13Z,16Z))[iso3]; Water

Steps
1. NADH + Dihydroxyacetone phosphate + Hydrogen Ion => NAD + Glycerol 3-phosphate; enzyme: Glycerol-3-phosphate dehydrogenase [NAD(+)], cytoplasmic (GPD1)
2. Linoleoyl-CoA + Glycerol 3-phosphate => Coenzyme A + LPA(18:2(9Z,12Z)/0:0); enzyme: Glycerol-3-phosphate acyltransferase 1, mitochondrial (GPAM)
3. Linoleoyl-CoA + LPA(18:2(9Z,12Z)/0:0) => Coenzyme A + PA(18:2(9Z,12Z)/18:2(9Z,12Z)); enzyme: 1-acyl-sn-glycerol-3-phosphate acyltransferase alpha (AGPAT1)
4. Water + PA(18:2(9Z,12Z)/18:2(9Z,12Z)) => DG(18:2(9Z,12Z)/18:2(9Z,12Z)/0:0) + Phosphate; enzyme: Phosphatidate phosphatase LPIN1 (LPIN1)
5. DG(18:2(9Z,12Z)/18:2(9Z,12Z)/0:0) + Adrenoyl-CoA => Coenzyme A + TG(18:2(9Z,12Z)/18:2(9Z,12Z)/22:4(7Z,10Z,13Z,16Z))[iso3]; enzyme: Diacylglycerol O-acyltransferase 1 (DGAT1)

Linked pathways
Glycolysis via Dihydroxyacetone phosphate

References
PMID 18238778, PMID 21873652, PMID 16214399, PMID 8944226, PMID 24549054, PMID 7772607, PMID 14702039, PMID 17974005